One subsystem of EL (cumbof/muODE), a genome-scale metabolic model of an organism or community that the file does not name: 115 reactions and 15 genes.

1. Butanoate:CoA ligase (AMP-forming), EC 6.2.1.2, 6.2.1.3
   ATP + CoA + Butyrate => H+ + AMP + PPi + Butyryl-CoA  (cytosol)
   Genes: CP001726_1_1704 or CP001726_1_1815 or CP001726_1_1828 or CP001726_1_2874
   KEGG R01176; MetaNetX MNXR106852

2. Palmitate:CoA ligase (AMP-forming), EC 6.2.1.2, 6.2.1.3
   ATP + CoA + Palmitate => H+ + AMP + PPi + Palmitoyl-CoA  (cytosol)
   Genes: CP001726_1_1704 or CP001726_1_1815 or CP001726_1_1828 or CP001726_1_2874
   KEGG R01280; MetaNetX MNXR99153

3. FACOAL140(ISO), EC 6.2.1.2, 6.2.1.3
   ATP + CoA + fa1 => AMP + PPi + fa1coa  (cytosol)
   Genes: CP001726_1_1704 or CP001726_1_1815 or CP001726_1_1828 or CP001726_1_2874

4. FACOAL150(anteiso), EC 6.2.1.2, 6.2.1.3
   ATP + CoA + fa4 => AMP + PPi + fa4coa  (cytosol)
   Genes: CP001726_1_1704 or CP001726_1_1815 or CP001726_1_1828 or CP001726_1_2874

5. FACOAL150(ISO), EC 6.2.1.2, 6.2.1.3
   ATP + CoA + fa3 => AMP + PPi + fa3coa  (cytosol)
   Genes: CP001726_1_1704 or CP001726_1_1815 or CP001726_1_1828 or CP001726_1_2874

6. FACOAL160(ISO), EC 6.2.1.2, 6.2.1.3
   ATP + CoA + fa6 => AMP + PPi + fa6coa  (cytosol)
   Genes: CP001726_1_1704 or CP001726_1_1815 or CP001726_1_1828 or CP001726_1_2874

7. FACOAL170(anteiso), EC 6.2.1.2, 6.2.1.3
   ATP + CoA + fa12 => AMP + PPi + fa12coa  (cytosol)
   Genes: CP001726_1_1704 or CP001726_1_1815 or CP001726_1_1828 or CP001726_1_2874

8. FACOAL170(ISO), EC 6.2.1.2, 6.2.1.3
   ATP + CoA + fa11 => AMP + PPi + fa11coa  (cytosol)
   Genes: CP001726_1_1704 or CP001726_1_1815 or CP001726_1_1828 or CP001726_1_2874

9. Dodecanoyl-[acyl-carrier protein]:malonyl-CoA C-acyltransferase(decarboxylating, oxoacyl- and enoyl-reducing), EC 2.3.1.85, 2.3.1.86
   H+ + NADH + (2E)-Dodecenoyl-[acp] => NAD + Dodecanoyl-ACP  (cytosol)
   Genes: CP001726_1_1790 or CP001726_1_1815 or CP001726_1_1828 or CP001726_1_1850 or CP001726_1_1985 or CP001726_1_2874 or CP001726_1_3093
   KEGG R04724; MetaNetX MNXR109080

10. dodecanoyl-[acyl-carrier-protein]:malonyl-[acyl-carrier-protein] C-acyltransferase (decarboxylating), EC 2.3.1.85, 2.3.1.86
   H+ + Dodecanoyl-ACP + Malonyl-acyl-carrierprotein- => CO2 + 3-oxotetradecanoyl-acp + ACP  (cytosol)
   Genes: CP001726_1_1790 or CP001726_1_1815 or CP001726_1_1828 or CP001726_1_1850 or CP001726_1_1982 or CP001726_1_1983 or CP001726_1_2874 or CP001726_1_2883 or CP001726_1_3093
   KEGG R04726; MetaNetX MNXR109082

11. (3R)-3-Hydroxytetradecanoyl-[acyl-carrier-protein]:NADP+ oxidoreductase, EC 2.3.1.85, 2.3.1.86
   NADP + HMA <=> H+ + NADPH + 3-oxotetradecanoyl-acp  (cytosol)
   Genes: CP001726_1_1790 or CP001726_1_1815 or CP001726_1_1828 or CP001726_1_1850 or CP001726_1_1983 or CP001726_1_2874 or CP001726_1_3093
   KEGG R04566; MetaNetX MNXR94944

12. Dodecanoyl-[acyl-carrier-protein] hydrolase, EC 3.1.2.21
   H2O + Dodecanoyl-ACP => H+ + ACP + ddca  (cytosol)
   Genes: CP001726_1_1541 or CP001726_1_1550 or CP001726_1_2300 or CP001726_1_569
   KEGG R04014; MetaNetX MNXR108591

13. acyl-coenzyme A ligase, EC 6.2.1.2, 6.2.1.3
   ATP + CoA + ddca => H+ + AMP + PPi + Lauroyl-CoA  (cytosol)
   Genes: CP001726_1_1704 or CP001726_1_1815 or CP001726_1_1828 or CP001726_1_2874
   MetaNetX MNXR120051

14. (3R)-3-Hydroxybutanoyl-[acyl-carrier-protein] hydro-lyase, EC 4.2.1.59
   (R)-3-Hydroxybutanoyl-[acyl-carrier protein] => H2O + But-2-enoyl-[acyl-carrier protein]  (cytosol)
   KEGG R04428; MetaNetX MNXR94886

15. Butyryl-[acyl-carrier protein]:malonyl-CoA C-acyltransferase(decarboxylating, oxoacyl- and enoyl-reducing), EC 2.3.1.85, 2.3.1.86
   H+ + NADH + But-2-enoyl-[acyl-carrier protein] => NAD + Butyryl-ACP  (cytosol)
   Genes: CP001726_1_1790 or CP001726_1_1815 or CP001726_1_1828 or CP001726_1_1850 or CP001726_1_1985 or CP001726_1_2874 or CP001726_1_3093
   KEGG R04429; MetaNetX MNXR108883

16. butyryl-[acyl-carrier protein]:malonyl-[acyl-carrier-protein] C-acyltransferase (decarboxylating), EC 2.3.1.85, 2.3.1.86
   H+ + Butyryl-ACP + Malonyl-acyl-carrierprotein- => CO2 + 3-Oxohexanoyl-[acp] + ACP  (cytosol)
   Genes: CP001726_1_1790 or CP001726_1_1815 or CP001726_1_1828 or CP001726_1_1850 or CP001726_1_1982 or CP001726_1_1983 or CP001726_1_2874 or CP001726_1_2883 or CP001726_1_3093
   KEGG R04952; MetaNetX MNXR109245

17. (3R)-3-Hydroxyhexanoyl-[acyl-carrier-protein]:NADP+ oxidoreductase, EC 2.3.1.85, 2.3.1.86
   NADP + D-3-Hydroxyhexanoyl-[acp] <=> H+ + NADPH + 3-Oxohexanoyl-[acp]  (cytosol)
   Genes: CP001726_1_1790 or CP001726_1_1815 or CP001726_1_1828 or CP001726_1_1850 or CP001726_1_1983 or CP001726_1_2874 or CP001726_1_3093
   KEGG R04953; MetaNetX MNXR94952

18. 3-hydroxyacyl-[acyl-carrier-protein] dehydratase (n-C4:0), EC 4.2.1.59
   (R)-3-Hydroxyacyl-[acyl-carrier protein] <=> H2O + But-2-enoyl-[acyl-carrier protein]  (cytosol)

19. (3R)-3-Hydroxybutanoyl-[acyl-carrier-protein] hydro-lyase, EC 2.3.1.85, 2.3.1.86
   D-3-Hydroxyhexanoyl-[acp] <=> H2O + (2E)-Hexenoyl-[acp]  (cytosol)
   Genes: CP001726_1_1790 or CP001726_1_1815 or CP001726_1_1828 or CP001726_1_1850 or CP001726_1_1983 or CP001726_1_2874 or CP001726_1_3093
   KEGG R04954; MetaNetX MNXR94887

20. Hexanoyl-[acyl-carrier protein]:malonyl-CoA C-acyltransferase(decarboxylating, oxoacyl- and enoyl-reducing), EC 2.3.1.85, 2.3.1.86
   H+ + NADH + (2E)-Hexenoyl-[acp] => NAD + Hexanoyl-ACP  (cytosol)
   Genes: CP001726_1_1790 or CP001726_1_1815 or CP001726_1_1828 or CP001726_1_1850 or CP001726_1_1985 or CP001726_1_2874 or CP001726_1_3093
   KEGG R04955; MetaNetX MNXR109246

21. hexanoyl-[acyl-carrier protein]:malonyl-[acyl-carrier-protein] C-acyltransferase (decarboxylating), EC 2.3.1.85, 2.3.1.86
   H+ + Hexanoyl-ACP + Malonyl-acyl-carrierprotein- => CO2 + 3-oxooctanoyl-acp + ACP  (cytosol)
   Genes: CP001726_1_1790 or CP001726_1_1815 or CP001726_1_1828 or CP001726_1_1850 or CP001726_1_1982 or CP001726_1_1983 or CP001726_1_2874 or CP001726_1_2883 or CP001726_1_3093
   KEGG R04957; MetaNetX MNXR109248

22. (3R)-3-Hydroxyoctanoyl-[acyl-carrier-protein]:NADP+ oxidoreductase, EC 2.3.1.85, 2.3.1.86
   NADP + (R)-3-Hydroxyoctanoyl-[acyl-carrier protein] <=> H+ + NADPH + 3-oxooctanoyl-acp  (cytosol)
   Genes: CP001726_1_1790 or CP001726_1_1815 or CP001726_1_1828 or CP001726_1_1850 or CP001726_1_1983 or CP001726_1_2874 or CP001726_1_3093
   KEGG R04536; MetaNetX MNXR94953

23. (3R)-3-Hydroxypalmitoyl-[acyl-carrier-protein] hydro-lyase, EC 2.3.1.85, 2.3.1.86
   R-3-hydroxypalmitoyl-acyl-carrierprotein- <=> H2O + (2E)-Hexadecenoyl-[acp]  (cytosol)
   Genes: CP001726_1_1790 or CP001726_1_1815 or CP001726_1_1828 or CP001726_1_1850 or CP001726_1_1983 or CP001726_1_2874 or CP001726_1_3093
   KEGG R04544; MetaNetX MNXR94881

24. Hexadecanoyl-[acyl-carrier protein]:malonyl-CoA C-acyltransferase(decarboxylating, oxoacyl- and enoyl-reducing), EC 2.3.1.85, 2.3.1.86
   H+ + NADH + (2E)-Hexadecenoyl-[acp] => NAD + hexadecanoyl-acp  (cytosol)
   Genes: CP001726_1_1790 or CP001726_1_1815 or CP001726_1_1828 or CP001726_1_1850 or CP001726_1_1985 or CP001726_1_2874 or CP001726_1_3093
   KEGG R04969; MetaNetX MNXR109258

25. trans hexadecenoyl-[acp] reductase, EC 1.3.1.9
   H+ + NADH + (2E)-Hexadecenoyl-[acp] => NAD + Palmitoyl-ACP  (cytosol)
   Genes: CP001726_1_1985

26. 3-oxoacyl-[acyl-carrier-protein] synthase (n-C18:0), EC 2.3.1.179, 2.3.1.41
   H+ + Malonyl-acyl-carrierprotein- + Palmitoyl-ACP => CO2 + ACP + 3-Oxooctadecanoyl-[acyl-carrier protein]  (cytosol)
   Genes: CP001726_1_1982

27. 3-oxoacyl-[acyl-carrier-protein] reductase (n-C18:0), EC 1.1.1.100
   H+ + NADPH + 3-Oxooctadecanoyl-[acyl-carrier protein] <=> NADP + R-3-Hydroxyoctadecanoyl-acyl-carrierprotein-  (cytosol)
   Genes: CP001726_1_1983

28. 3-hydroxyacyl-[acyl-carrier-protein] dehydratase (n-C18:0), EC 4.2.1.59
   R-3-Hydroxyoctadecanoyl-acyl-carrierprotein- => H2O + trans-octadec-2-enoyl-[acyl-carrier protein]  (cytosol)
   KEGG R07764; MetaNetX MNXR94883

29. (3R)-3-Hydroxybutanoyl-[acyl-carrier-protein] hydro-lyase, EC 2.3.1.85, 2.3.1.86
   (R)-3-Hydroxyoctanoyl-[acyl-carrier protein] => H2O + (2E)-Octenoyl-[acp]  (cytosol)
   Genes: CP001726_1_1790 or CP001726_1_1815 or CP001726_1_1828 or CP001726_1_1850 or CP001726_1_1983 or CP001726_1_2874 or CP001726_1_3093
   KEGG R04537; MetaNetX MNXR94888

30. Octanoyl-[acyl-carrier protein]:malonyl-CoA C-acyltransferase(decarboxylating, oxoacyl- and enoyl-reducing), EC 2.3.1.85, 2.3.1.86
   H+ + NADH + (2E)-Octenoyl-[acp] => NAD + Octanoyl-ACP  (cytosol)
   Genes: CP001726_1_1790 or CP001726_1_1815 or CP001726_1_1828 or CP001726_1_1850 or CP001726_1_1985 or CP001726_1_2874 or CP001726_1_3093
   KEGG R04958; MetaNetX MNXR109249

31. Octanoyl-[acyl-carrier protein]:malonyl-[acyl-carrier-protein] C-acyltransferase (decarboxylating), EC 2.3.1.85, 2.3.1.86
   H+ + Octanoyl-ACP + Malonyl-acyl-carrierprotein- => CO2 + 3-oxodecanoyl-acp + ACP  (cytosol)
   Genes: CP001726_1_1790 or CP001726_1_1815 or CP001726_1_1828 or CP001726_1_1850 or CP001726_1_1982 or CP001726_1_1983 or CP001726_1_2874 or CP001726_1_2883 or CP001726_1_3093
   KEGG R04960; MetaNetX MNXR109251

32. (3R)-3-Hydroxydecanoyl-[acyl-carrier-protein]:NADP+ oxidoreductase, EC 2.3.1.85, 2.3.1.86
   H+ + NADPH + 3-oxodecanoyl-acp => NADP + (R)-3-Hydroxydecanoyl-[acyl-carrier protein]  (cytosol)
   Genes: CP001726_1_1790 or CP001726_1_1815 or CP001726_1_1828 or CP001726_1_1850 or CP001726_1_1983 or CP001726_1_2874 or CP001726_1_3093
   KEGG R04534; MetaNetX MNXR94941

33. (3R)-3-Hydroxybutanoyl-[acyl-carrier-protein] hydro-lyase, EC 2.3.1.85, 2.3.1.86
   (R)-3-Hydroxydecanoyl-[acyl-carrier protein] <=> H2O + (2E)-Decenoyl-[acp]  (cytosol)
   Genes: CP001726_1_1790 or CP001726_1_1815 or CP001726_1_1828 or CP001726_1_1850 or CP001726_1_1983 or CP001726_1_2874 or CP001726_1_3093
   KEGG R04535; MetaNetX MNXR94876

34. Decanoyl-[acyl-carrier protein]:malonyl-CoA C-acyltransferase(decarboxylating, oxoacyl- and enoyl-reducing), EC 2.3.1.85, 2.3.1.86
   H+ + NADH + (2E)-Decenoyl-[acp] => NAD + Decanoyl-ACP  (cytosol)
   Genes: CP001726_1_1790 or CP001726_1_1815 or CP001726_1_1828 or CP001726_1_1850 or CP001726_1_1985 or CP001726_1_2874 or CP001726_1_3093
   KEGG R04961; MetaNetX MNXR109252

35. Decanoyl-[acyl-carrier protein]:malonyl-[acyl-carrier-protein] C-acyltransferase (decarboxylating), EC 2.3.1.85, 2.3.1.86
   H+ + Decanoyl-ACP + Malonyl-acyl-carrierprotein- => CO2 + 3-oxododecanoyl-acp + ACP  (cytosol)
   Genes: CP001726_1_1790 or CP001726_1_1815 or CP001726_1_1828 or CP001726_1_1850 or CP001726_1_1982 or CP001726_1_1983 or CP001726_1_2874 or CP001726_1_2883 or CP001726_1_3093
   KEGG R04963; MetaNetX MNXR109254

36. (3R)-3-Hydroxydodecanoyl-[acyl-carrier-protein]:NADP+ oxidoreductase, EC 2.3.1.85, 2.3.1.86
   NADP + D-3-Hydroxydodecanoyl-[acp] <=> H+ + NADPH + 3-oxododecanoyl-acp  (cytosol)
   Genes: CP001726_1_1790 or CP001726_1_1815 or CP001726_1_1828 or CP001726_1_1850 or CP001726_1_1983 or CP001726_1_2874 or CP001726_1_3093
   KEGG R04964; MetaNetX MNXR94942

37. fatty-acyl-ACP hydrolase, EC 3.1.2.14
   H2O + Decanoyl-ACP => H+ + ACP + Decanoate  (cytosol)
   KEGG R08158; MetaNetX MNXR111735

38. fatty-acid--CoA ligase (decanoate), peroxisomal, EC 6.2.1.2, 6.2.1.3
   ATP + CoA + Decanoate => H+ + AMP + PPi + Decanoyl-CoA  (cytosol)
   Genes: CP001726_1_1704 or CP001726_1_1815 or CP001726_1_1828 or CP001726_1_2874
   MetaNetX MNXR118203

39. fatty-acyl-ACP hydrolase, EC 3.1.2.14
   H2O + Octanoyl-ACP => H+ + ACP + octanoate  (cytosol)
   KEGG R08157; MetaNetX MNXR111734

40. octanoyl-CoA ligase, EC 6.2.1.2, 6.2.1.3
   ATP + CoA + octanoate => H+ + AMP + PPi + Octanoyl-CoA  (cytosol)
   Genes: CP001726_1_1704 or CP001726_1_1815 or CP001726_1_1828 or CP001726_1_2874
   MetaNetX MNXR99205

41. (3R)-3-Hydroxypalmitoyl-[acyl-carrier-protein] hydro-lyase, EC 2.3.1.85, 2.3.1.86
   HMA <=> H2O + (2E)-Tetradecenoyl-[acp]  (cytosol)
   Genes: CP001726_1_1790 or CP001726_1_1815 or CP001726_1_1828 or CP001726_1_1850 or CP001726_1_1983 or CP001726_1_2874 or CP001726_1_3093
   KEGG R04568; MetaNetX MNXR94879

42. Tetradecanoyl-[acyl-carrier protein]:malonyl-CoA C-acyltransferase(decarboxylating, oxoacyl- and enoyl-reducing), EC 2.3.1.85, 2.3.1.86
   H+ + NADH + (2E)-Tetradecenoyl-[acp] => NAD + Myristoyl-ACP  (cytosol)
   Genes: CP001726_1_1790 or CP001726_1_1815 or CP001726_1_1828 or CP001726_1_1850 or CP001726_1_1985 or CP001726_1_2874 or CP001726_1_3093
   KEGG R04966; MetaNetX MNXR109255

43. Tetradecanoyl-[acyl-carrier protein]:malonyl-[acyl-carrier-protein] C-acyltransferase (decarboxylating), EC 2.3.1.85, 2.3.1.86
   H+ + Myristoyl-ACP + Malonyl-acyl-carrierprotein- => CO2 + 3-oxohexadecanoyl-acp + ACP  (cytosol)
   Genes: CP001726_1_1790 or CP001726_1_1815 or CP001726_1_1828 or CP001726_1_1850 or CP001726_1_1982 or CP001726_1_1983 or CP001726_1_2874 or CP001726_1_2883 or CP001726_1_3093
   KEGG R04968; MetaNetX MNXR109257

44. (3R)-3-Hydroxypalmitoyl-[acyl-carrier-protein]:NADP+ oxidoreductase, EC 2.3.1.85, 2.3.1.86
   NADP + R-3-hydroxypalmitoyl-acyl-carrierprotein- <=> H+ + NADPH + 3-oxohexadecanoyl-acp  (cytosol)
   Genes: CP001726_1_1790 or CP001726_1_1815 or CP001726_1_1828 or CP001726_1_1850 or CP001726_1_1983 or CP001726_1_2874 or CP001726_1_3093
   KEGG R04543; MetaNetX MNXR94946

45. fatty-acyl-ACP hydrolase, EC 3.1.2.14
   H2O + Myristoyl-ACP => H+ + ACP + Myristic acid  (cytosol)
   KEGG R08159; MetaNetX MNXR111736

46. acyl-coenzyme A ligase, EC 6.2.1.2, 6.2.1.3
   ATP + CoA + Myristic acid => H+ + AMP + PPi + Myristoyl-CoA  (cytosol)
   Genes: CP001726_1_1704 or CP001726_1_1815 or CP001726_1_1828 or CP001726_1_2874

47. (3R)-3-Hydroxybutanoyl-[acyl-carrier protein]:NADP+ oxidoreductase, EC 2.3.1.85, 2.3.1.86
   NADP + (R)-3-Hydroxybutanoyl-[acyl-carrier protein] <=> H+ + NADPH + Acetoacetyl-ACP  (cytosol)
   Genes: CP001726_1_1790 or CP001726_1_1815 or CP001726_1_1828 or CP001726_1_1850 or CP001726_1_1983 or CP001726_1_2874 or CP001726_1_3093
   KEGG R04533; MetaNetX MNXR94951

48. 4-methyl-3-oxo-hexanoyl-ACP:NADP+ oxidoreductase, EC 1.1.1.100
   H+ + NADPH + 4-methyl-3-oxo-hexanoyl-ACP <=> NADP + 4-methyl-3-hydroxy-hexanoyl-ACP  (cytosol)
   Genes: CP001726_1_1983

49. 6-methyl-3-oxo-octanoyl-ACP:NADP+ oxidoreductase, EC 1.1.1.100
   H+ + NADPH + 6-methyl-3-oxo-octanoyl-ACP <=> NADP + 6-methyl-3-hydroxy-octanoyl-ACP  (cytosol)
   Genes: CP001726_1_1983

50. 8-methyl-3-oxo-decanoyl-ACP:NADP+ oxidoreductase, EC 1.1.1.100
   H+ + NADPH + 8-methyl-3-oxo-decanoyl-ACP <=> NADP + 8-methyl-3-hydroxy-decanoyl-ACP  (cytosol)
   Genes: CP001726_1_1983

51. 10-methyl-3-oxo-dodecanoyl-ACP:NADP+ oxidoreductase, EC 1.1.1.100
   H+ + NADPH + 10-methyl-3-oxo-dodecanoyl-ACP <=> NADP + 10-methyl-3-hydroxy-dodecanoyl-ACP  (cytosol)
   Genes: CP001726_1_1983

52. 12-methyl-3-oxo-tetra-decanoyl-ACP:NADP+ oxidoreductase, EC 1.1.1.100
   H+ + NADPH + 12-methyl-3-oxo-tetra-decanoyl-ACP <=> NADP + 12-methyl-3-hydroxy-tetra-decanoyl-ACP  (cytosol)
   Genes: CP001726_1_1983

53. 14-methyl-3-oxo-hexa-decanoyl-ACP:NADP+ oxidoreductase, EC 1.1.1.100
   H+ + NADPH + 14-methyl-3-oxo-hexa-decanoyl-ACP <=> NADP + 14-methyl-3-hydroxy-hexa-decanoyl-ACP  (cytosol)
   Genes: CP001726_1_1983

54. 5-methyl-3-oxo-hexanoyl-ACP:NADP+ oxidoreductase, EC 1.1.1.100
   H+ + NADPH + 5-methyl-3-oxo-hexanoyl-ACP <=> NADP + 5-methyl-3-hydroxy-hexanoyl-ACP  (cytosol)
   Genes: CP001726_1_1983

55. 7-methyl-3-oxo-octanoyl-ACP:NADP+ oxidoreductase, EC 1.1.1.100
   H+ + NADPH + 7-methyl-3-oxo-octanoyl-ACP <=> NADP + 7-methyl-3-hydroxy-octanoyl-ACP  (cytosol)
   Genes: CP001726_1_1983

56. 9-methyl-3-oxo-decanoyl-ACP:NADP+ oxidoreductase, EC 1.1.1.100
   H+ + NADPH + 9-methyl-3-oxo-decanoyl-ACP <=> NADP + 9-methyl-3-hydroxy-decanoyl-ACP  (cytosol)
   Genes: CP001726_1_1983

57. 11-methyl-3-oxo-dodecanoyl-ACP:NADP+ oxidoreductase, EC 1.1.1.100
   H+ + NADPH + 11-methyl-3-oxo-dodecanoyl-ACP <=> NADP + 11-methyl-3-hydroxy-dodecanoyl-ACP  (cytosol)
   Genes: CP001726_1_1983

58. 13-methyl-3-oxo-tetra-decanoyl-ACP:NADP+ oxidoreductase, EC 1.1.1.100
   H+ + NADPH + 13-methyl-3-oxo-tetra-decanoyl-ACP <=> NADP + 13-methyl-3-hydroxy-tetra-decanoyl-ACP  (cytosol)
   Genes: CP001726_1_1983

59. 15-methyl-3-oxo-hexa-decanoyl-ACP:NADP+ oxidoreductase, EC 1.1.1.100
   H+ + NADPH + 15-methyl-3-oxo-hexa-decanoyl-ACP <=> NADP + 15-methyl-3-hydroxy-hexa-decanoyl-ACP  (cytosol)
   Genes: CP001726_1_1983

60. 4-methyl-3-oxo-pentanoyl-ACP:NADP+ oxidoreductase, EC 1.1.1.100
   H+ + NADPH + 4-methyl-3-oxo-pentanoyl-ACP <=> NADP + 4-methyl-3-hydroxy-pentanoyl-ACP  (cytosol)
   Genes: CP001726_1_1983

61. 6-methyl-3-oxo-heptanoyl-ACP:NADP+ oxidoreductase, EC 1.1.1.100
   H+ + NADPH + 6-methyl-3-oxo-heptanoyl-ACP <=> NADP + 6-methyl-3-hydroxy-heptanoyl-ACP  (cytosol)
   Genes: CP001726_1_1983

62. 8-methyl-3-oxo-nonanoyl-ACP:NADP+ oxidoreductase, EC 1.1.1.100
   H+ + NADPH + 8-methyl-3-oxo-nonanoyl-ACP <=> NADP + 8-methyl-3-hydroxy-nonanoyl-ACP  (cytosol)
   Genes: CP001726_1_1983

63. 10-methyl-3-oxo-undecanoyl-ACP:NADP+ oxidoreductase, EC 1.1.1.100
   H+ + NADPH + 10-methyl-3-oxo-undecanoyl-ACP <=> NADP + 10-methyl-3-hydroxy-undecanoyl-ACP  (cytosol)
   Genes: CP001726_1_1983

64. 12-methyl-3-oxo-tridecanoyl-ACP:NADP+ oxidoreductase, EC 1.1.1.100
   H+ + NADPH + 12-methyl-3-oxo-tridecanoyl-ACP <=> NADP + 12-methyl-3-hydroxy-tridecanoyl-ACP  (cytosol)
   Genes: CP001726_1_1983

65. 14-methyl-3-oxo-pentadecanoyl-ACP:NADP+ oxidoreductase, EC 1.1.1.100
   H+ + NADPH + 14-methyl-3-oxo-pentadecanoyl-ACP <=> NADP + 14-methyl-3-hydroxy-pentadecanoyl-ACP  (cytosol)
   Genes: CP001726_1_1983

66. 3-Hydroxyoctodecanoyl-ACP:NADP+ oxidoreductase, EC 1.1.1.100
   H+ + NADPH + 3-Oxooctodecanoyl-ACP <=> NADP + 3-Hydroxyoctodecanoyl-ACP  (cytosol)
   Genes: CP001726_1_1983

67. acyl-[acyl-carrier-protein]:NAD+ oxidoreductase, EC 1.3.1.9
   H+ + NADH + trans-2,3-Dehydroacyl-[acyl-carrier protein] => NAD + Acyl-[acyl-carrier protein]  (cytosol)
   Genes: CP001726_1_1985
   KEGG R01403; MetaNetX MNXR106970

68. (3R)-3-Hydroxypalmitoyl-[acyl-carrier protein] hydro-lyase, EC 4.2.1.59
   R-3-hydroxypalmitoyl-acyl-carrierprotein- <=> H2O + 2-Hexadecenoyl-[acyl-carrier protein]  (cytosol)

69. rxn07579, EC 1.3.1.9
   H+ + NADH + (2E)-Octadecenoyl-[acp] => NAD + Stearoyl-[acyl-carrier protein]  (cytosol)
   Genes: CP001726_1_1985
   KEGG R07765; MetaNetX MNXR111353

70. RXN-9548, EC 3.1.2.14
   H2O + Stearoyl-[acyl-carrier protein] => H+ + ACP + ocdca  (cytosol)

71. acyl-coenzyme A ligase, EC 6.2.1.2, 6.2.1.3
   ATP + CoA + ocdca => H+ + AMP + PPi + strcoa  (cytosol)
   Genes: CP001726_1_1704 or CP001726_1_1815 or CP001726_1_1828 or CP001726_1_2874
   MetaNetX MNXR99164

72. 3-oxoacyl-[acyl-carrier-protein] synthase (n-C12:1), EC 2.3.1.179, 2.3.1.41
   H+ + Malonyl-acyl-carrierprotein- + cis-dec-3-enoyl-[acyl-carrier protein] => CO2 + ACP + 3-oxo-cis-dodec-5-enoyl-[acyl-carrier protein]  (cytosol)
   Genes: CP001726_1_1982

73. 3-oxoacyl-[acyl-carrier-protein] reductase (n-C12:1), EC 1.1.1.100
   H+ + NADPH + 3-oxo-cis-dodec-5-enoyl-[acyl-carrier protein] <=> NADP + (R)-3-hydroxy-cis-dodec-5-enoyl-[acyl-carrier protein]  (cytosol)
   Genes: CP001726_1_1983

74. 3-hydroxyacyl-[acyl-carrier-protein] dehydratase (n-C12:1), EC 4.2.1.59
   (R)-3-hydroxy-cis-dodec-5-enoyl-[acyl-carrier protein] => H2O + trans-3-cis-5-dodecenoyl-[acyl-carrier protein]  (cytosol)

75. enoyl-[acyl-carrier-protein] reductase (NADH) (n-C12:1), EC 1.3.1.9
   H+ + NADH + trans-3-cis-5-dodecenoyl-[acyl-carrier protein] <=> NAD + cis-dodec-5-enoyl-[acyl-carrier protein]  (cytosol)
   Genes: CP001726_1_1985

76. 3-oxoacyl-[acyl-carrier-protein] synthase (n-C14:1), EC 2.3.1.179, 2.3.1.41
   H+ + Malonyl-acyl-carrierprotein- + cis-dodec-5-enoyl-[acyl-carrier protein] => CO2 + ACP + 3-oxo-cis-myristol-7-eoyl-[acyl-carrier protein]  (cytosol)
   Genes: CP001726_1_1982

77. 3-oxoacyl-[acyl-carrier-protein] reductase (n-C14:1), EC 1.1.1.100
   H+ + NADPH + 3-oxo-cis-myristol-7-eoyl-[acyl-carrier protein] <=> NADP + (R)-3-hydroxy-cis-myristol-7-eoyl-[acyl-carrier protein]  (cytosol)
   Genes: CP001726_1_1983

78. 3-hydroxyacyl-[acyl-carrier-protein] dehydratase (n-C14:1), EC 4.2.1.59
   (R)-3-hydroxy-cis-myristol-7-eoyl-[acyl-carrier protein] => H2O + trans-3-cis-7-myristoleoyl-[acyl-carrier protein]  (cytosol)

79. enoyl-[acyl-carrier-protein] reductase (NADH) (n-C14:1), EC 1.3.1.9
   H+ + NADH + trans-3-cis-7-myristoleoyl-[acyl-carrier protein] <=> NAD + Tetradecenoyl-ACP  (cytosol)
   Genes: CP001726_1_1985

80. 3-oxoacyl-[acyl-carrier-protein] synthase (n-C16:1), EC 2.3.1.179, 2.3.1.41
   H+ + Malonyl-acyl-carrierprotein- + Tetradecenoyl-ACP => CO2 + ACP + 3-oxo-cis-palm-9-eoyl-[acyl-carrier protein]  (cytosol)
   Genes: CP001726_1_1982

81. 3-oxoacyl-[acyl-carrier-protein] reductase (n-C16:1), EC 1.1.1.100
   H+ + NADPH + 3-oxo-cis-palm-9-eoyl-[acyl-carrier protein] <=> NADP + (R)-3-hydroxy-cis-palm-9-eoyl-[acyl-carrier protein]  (cytosol)
   Genes: CP001726_1_1983

82. 3-hydroxyacyl-[acyl-carrier-protein] dehydratase (n-C16:1), EC 4.2.1.59
   (R)-3-hydroxy-cis-palm-9-eoyl-[acyl-carrier protein] => H2O + trans-3-cis-9-palmitoleoyl-[acyl-carrier protein]  (cytosol)

83. enoyl-[acyl-carrier-protein] reductase (NADH) (n-C16:1), EC 1.3.1.9
   H+ + NADH + trans-3-cis-9-palmitoleoyl-[acyl-carrier protein] <=> NAD + Hexadecenoyl-ACP  (cytosol)
   Genes: CP001726_1_1985

84. 3-oxoacyl-[acyl-carrier-protein] synthase (n-C18:1), EC 2.3.1.179, 2.3.1.41
   H+ + Malonyl-acyl-carrierprotein- + Hexadecenoyl-ACP => CO2 + ACP + 3-oxo-cis-vacc-11-enoyl-[acyl-carrier protein]  (cytosol)
   Genes: CP001726_1_1982

85. 3-oxoacyl-[acyl-carrier-protein] reductase (n-C18:1), EC 1.1.1.100
   H+ + NADPH + 3-oxo-cis-vacc-11-enoyl-[acyl-carrier protein] <=> NADP + (R)-3-hydroxy-cis-vacc-11-enoyl-[acyl-carrier protein]  (cytosol)
   Genes: CP001726_1_1983

86. 3-hydroxyacyl-[acyl-carrier-protein] dehydratase (n-C18:1), EC 4.2.1.59
   (R)-3-hydroxy-cis-vacc-11-enoyl-[acyl-carrier protein] => H2O + trans-3-cis-11-vacceoyl-[acyl-carrier protein]  (cytosol)

87. enoyl-[acyl-carrier-protein] reductase (NADH) (n-C18:1), EC 1.3.1.9
   H+ + NADH + trans-3-cis-11-vacceoyl-[acyl-carrier protein] <=> NAD + Octadecenoyl-ACP  (cytosol)
   Genes: CP001726_1_1985

88. fatty-acid-CoA ligase (decanoate transport via vectoral Co-A coupling), EC 6.2.1.2, 6.2.1.3
   ATP [cytosol] + CoA [cytosol] + H+ [extracellular space] + Decanoate [extracellular space] => 2 H+ [cytosol] + AMP [cytosol] + PPi [cytosol] + Decanoyl-CoA [cytosol]
   Genes: CP001726_1_1704 or CP001726_1_1815 or CP001726_1_1828 or CP001726_1_2874

89. fatty-acid-CoA ligase (dodecanoate transport via vectoral Co-A coupling), EC 6.2.1.2, 6.2.1.3
   ATP [cytosol] + CoA [cytosol] + H+ [extracellular space] + ddca [extracellular space] => 2 H+ [cytosol] + AMP [cytosol] + PPi [cytosol] + Lauroyl-CoA [cytosol]
   Genes: CP001726_1_1704 or CP001726_1_1815 or CP001726_1_1828 or CP001726_1_2874

90. fatty-acid-CoA ligase (tetradecanoate transport via vectoral Co-A coupling), EC 6.2.1.2, 6.2.1.3
   ATP [cytosol] + CoA [cytosol] + H+ [extracellular space] + Myristic acid [extracellular space] => 2 H+ [cytosol] + AMP [cytosol] + PPi [cytosol] + Myristoyl-CoA [cytosol]
   Genes: CP001726_1_1704 or CP001726_1_1815 or CP001726_1_1828 or CP001726_1_2874

91. fatty-acid-CoA ligase (tetradecenoate transport via vectoral Co-A coupling), EC 6.2.1.2, 6.2.1.3
   ATP [cytosol] + CoA [cytosol] + H+ [extracellular space] + tetradecenoate [extracellular space] => H+ [cytosol] + AMP [cytosol] + PPi [cytosol] + Tetradecenoyl-CoA [cytosol]
   Genes: CP001726_1_1704 or CP001726_1_1815 or CP001726_1_1828 or CP001726_1_2874

92. fatty-acid-CoA ligase (hexadecanoate transport via vectoral Co-A coupling), EC 6.2.1.2, 6.2.1.3
   ATP [cytosol] + CoA [cytosol] + H+ [extracellular space] + Palmitate [extracellular space] => 2 H+ [cytosol] + AMP [cytosol] + PPi [cytosol] + Palmitoyl-CoA [cytosol]
   Genes: CP001726_1_1704 or CP001726_1_1815 or CP001726_1_1828 or CP001726_1_2874

93. fatty-acid-CoA ligase (hexadecenoate transport via vectoral Co-A coupling), EC 6.2.1.2, 6.2.1.3
   ATP [cytosol] + CoA [cytosol] + H+ [extracellular space] + hexadecenoate [extracellular space] => H+ [cytosol] + AMP [cytosol] + PPi [cytosol] + Hexadecenoyl-CoA [cytosol]
   Genes: CP001726_1_1704 or CP001726_1_1815 or CP001726_1_1828 or CP001726_1_2874

94. fatty-acid-CoA ligase (octadecanoate transport via vectoral Co-A coupling), EC 6.2.1.2, 6.2.1.3
   ATP [cytosol] + CoA [cytosol] + H+ [extracellular space] + ocdca [extracellular space] => 2 H+ [cytosol] + AMP [cytosol] + PPi [cytosol] + strcoa [cytosol]
   Genes: CP001726_1_1704 or CP001726_1_1815 or CP001726_1_1828 or CP001726_1_2874

95. fatty-acid-CoA ligase (octadecenoate transport via vectoral Co-A coupling), EC 6.2.1.2, 6.2.1.3
   ATP [cytosol] + CoA [cytosol] + H+ [extracellular space] + octadecenoate [extracellular space] => H+ [cytosol] + AMP [cytosol] + PPi [cytosol] + Octadecenoyl-CoA [cytosol]
   Genes: CP001726_1_1704 or CP001726_1_1815 or CP001726_1_1828 or CP001726_1_2874

96. fatty-acid-CoA ligase (hexanoate transport via vectoral Co-A coupling), EC 6.2.1.2, 6.2.1.3
   ATP [cytosol] + CoA [cytosol] + H+ [extracellular space] + Hexanoate [extracellular space] => 2 H+ [cytosol] + AMP [cytosol] + PPi [cytosol] + Hexanoyl-CoA [cytosol]
   Genes: CP001726_1_1704 or CP001726_1_1815 or CP001726_1_1828 or CP001726_1_2874

97. fatty-acid-CoA ligase (octanoate transport via vectoral Co-A coupling), EC 6.2.1.2, 6.2.1.3
   ATP [cytosol] + CoA [cytosol] + H+ [extracellular space] + octanoate [extracellular space] => 2 H+ [cytosol] + AMP [cytosol] + PPi [cytosol] + Octanoyl-CoA [cytosol]
   Genes: CP001726_1_1704 or CP001726_1_1815 or CP001726_1_1828 or CP001726_1_2874

98. fatty-acid--CoA ligase (octadecynoate), EC 6.2.1.2, 6.2.1.3
   ATP + CoA + octadecynoate => AMP + PPi + Octadecynoyl-CoA  (cytosol)
   Genes: CP001726_1_1704 or CP001726_1_1815 or CP001726_1_1828 or CP001726_1_2874

99. fatty-acyl-ACP hydrolase, EC 3.1.2.14
   H2O + Octadecanoyl-ACP => H+ + ACP + ocdca  (cytosol)

100. fatty-acid--CoA ligase (Iso-C16:1), EC 6.2.1.2, 6.2.1.3
   ATP + CoA + Fatty acid (Iso-C16:1) <=> H+ + AMP + PPi + Iso-C16:1 CoA  (cytosol)
   Genes: CP001726_1_1704 or CP001726_1_1815 or CP001726_1_1828 or CP001726_1_2874

101. fatty-acid--CoA ligase (anteiso-C17:1), EC 6.2.1.2, 6.2.1.3
   ATP + CoA + Fatty acid (Anteiso-C17:1) <=> H+ + AMP + PPi + Anteiso-C17:1 CoA  (cytosol)
   Genes: CP001726_1_1704 or CP001726_1_1815 or CP001726_1_1828 or CP001726_1_2874

102. fatty-acid--CoA ligase (Iso-C17:1), EC 6.2.1.2, 6.2.1.3
   ATP + CoA + Fatty acid (Iso-C17:1) <=> H+ + AMP + PPi + Iso-C17:1 CoA  (cytosol)
   Genes: CP001726_1_1704 or CP001726_1_1815 or CP001726_1_1828 or CP001726_1_2874

103. fatty-acid--CoA ligase (Iso-C14:0), EC 6.2.1.2, 6.2.1.3
   ATP + CoA + fa1 => AMP + PPi + Iso-C14:0 CoA  (cytosol)
   Genes: CP001726_1_1704 or CP001726_1_1815 or CP001726_1_1828 or CP001726_1_2874

104. fatty-acid--CoA ligase (anteiso-C15:0), EC 6.2.1.2, 6.2.1.3
   ATP + CoA + fa4 => AMP + PPi + Anteiso-C15:0 CoA  (cytosol)
   Genes: CP001726_1_1704 or CP001726_1_1815 or CP001726_1_1828 or CP001726_1_2874

105. fatty-acid--CoA ligase (Iso-C15:0), EC 6.2.1.2, 6.2.1.3
   ATP + CoA + fa3 => AMP + PPi + Iso-C15:0 CoA  (cytosol)
   Genes: CP001726_1_1704 or CP001726_1_1815 or CP001726_1_1828 or CP001726_1_2874

106. fatty-acid--CoA ligase (Iso-C16:0), EC 6.2.1.2, 6.2.1.3
   ATP + CoA + fa6 => AMP + PPi + Iso-C16:0 CoA  (cytosol)
   Genes: CP001726_1_1704 or CP001726_1_1815 or CP001726_1_1828 or CP001726_1_2874

107. fatty-acid--CoA ligase (Iso-C17:0), EC 6.2.1.2, 6.2.1.3
   ATP + CoA + fa11 => AMP + PPi + Iso-C17:0 CoA  (cytosol)
   Genes: CP001726_1_1704 or CP001726_1_1815 or CP001726_1_1828 or CP001726_1_2874

108. acyl coa transferase (c18:1(c9)), EC 6.2.1.2, 6.2.1.3
   ATP + CoA + Oleate => H+ + AMP + PPi + cis-octadec-9-enoyl-coa  (cytosol)
   Genes: CP001726_1_1704 or CP001726_1_1815 or CP001726_1_1828 or CP001726_1_2874
   MetaNetX MNXR122919

109. b-ketoacyl synthetase (Iso-C14:0), EC 2.3.1.179, 2.3.1.41
   12 H+ + 8 NADPH + 4 Malonyl-acyl-carrierprotein- + Iso-C6:0 ACP => 4 CO2 + 4 H2O + 8 NADP + 4 ACP + Iso-C14:0 ACP  (cytosol)
   Genes: CP001726_1_1982

110. b-ketoacyl synthetase (Iso-C15:0), EC 2.3.1.179, 2.3.1.41
   12 H+ + 8 NADPH + 4 Malonyl-acyl-carrierprotein- + Iso-C7:0 ACP => 4 CO2 + 4 H2O + 8 NADP + 4 ACP + iso-C15:0 ACP  (cytosol)
   Genes: CP001726_1_1982

111. b-ketoacyl synthetase (C15:0), EC 2.3.1.179, 2.3.1.41
   15 H+ + 10 NADPH + 5 Malonyl-acyl-carrierprotein- + Fatty Acid (n-C5:0 ACP) => 5 CO2 + 5 H2O + 10 NADP + 5 ACP + pentadecanoyl-ACP (n-C15:0ACP)  (cytosol)
   Genes: CP001726_1_1982

112. b-ketoacyl synthetase (Iso-C16:0), EC 2.3.1.179, 2.3.1.41
   15 H+ + 10 NADPH + 5 Malonyl-acyl-carrierprotein- + Iso-C6:0 ACP => 5 CO2 + 5 H2O + 10 NADP + 5 ACP + Iso-C16:0 ACP  (cytosol)
   Genes: CP001726_1_1982

113. b-ketoacyl synthetase (C17:0), EC 2.3.1.179, 2.3.1.41
   18 H+ + 12 NADPH + 6 Malonyl-acyl-carrierprotein- + Fatty Acid (n-C5:0 ACP) => 6 CO2 + 6 H2O + 12 NADP + 6 ACP + heptadecanoyl-ACP (n-C17:0ACP)  (cytosol)
   Genes: CP001726_1_1982

114. MALONYL-ACPDECARBOX-RXN, EC 2.3.1.179, 2.3.1.41
   H+ + Malonyl-acyl-carrierprotein- => CO2 + Acetyl-ACP  (cytosol)
   Genes: CP001726_1_1982

115. Acyl-[acyl-carrier-protein]:malonyl-[acyl-carrier-protein] C-acyltransferase (decarboxylating), EC 2.3.1.85, 2.3.1.86
   H+ + Malonyl-acyl-carrierprotein- + Acetyl-ACP => CO2 + Acetoacetyl-ACP + ACP  (cytosol)
   Genes: CP001726_1_1790 or CP001726_1_1815 or CP001726_1_1828 or CP001726_1_1850 or CP001726_1_1982 or CP001726_1_1983 or CP001726_1_2874 or CP001726_1_2883 or CP001726_1_3093
   KEGG R04355; MetaNetX MNXR100912

Genes: CP001726_1_1704, CP001726_1_1815, CP001726_1_1828, CP001726_1_2874, CP001726_1_1790, CP001726_1_1850, CP001726_1_1985, CP001726_1_3093, CP001726_1_1983, CP001726_1_1982, CP001726_1_2883, CP001726_1_1541, CP001726_1_1550, CP001726_1_2300, CP001726_1_569

Subsystem: palmitate biosynthesis II (type II fatty acid synthase)